One subsystem of AGORA2 Bacteroides fragilis CL03T12C07, a genome-scale metabolic model of Bacteroides fragilis CL03T12C07, version 2.01: 47 reactions and 41 genes.

- 45 D-alanine + 45 ATP + Prenol-45n teichoic acid -> 45 AMP + 45 H2O + 45 Diphosphate + Prenol-45n teichoic acid-alanine substituted in the cytosol. D-alanine-polyphosphoribitol ligase, encoded by HMPREF1067_RS12035 and unknown genes. MetaNetX MNXR28649.
- CMP + 2 H+ + Plasmenylethanolamine <-> 1-Alkenyl-2-acylglycerol + CDP-ethanolamine(1-) in the cytosol. R07384, encoded by HMPREF1067_RS17180 or WP_005784008.1. MetaNetX MNXR17268.
- Ethanolamine -> Acetaldehyde + Ammonium in the cytosol. Ethanolamine ammonia-lyase (EC 4.3.1.7), encoded by WP_005791759.1 or HMPREF1067_RS20775. Rhea 15316; KEGG R00749; MetaNetX MNXR97968.
- Ethanolamine + phosphate -> (2-Aminoethyl)phosphonate + Hydrogen peroxide in the cytosol. Ethanolamine phosphorylase (EC 4.99.1.-), encoded by HMPREF1067_RS04670. MetaNetX MNXR15609.
- Acetyl-CoA + D-Glucosamine 1-phosphate -> N-Acetyl-D-glucosamine 1-phosphate + CoA + H+ in the cytosol. glucosamine-1-phosphate N-acetyltransferase (EC 2.3.1.157), encoded by 997879.3.3741_5_4.peg. MetaNetX MNXR2417.
- ATP + Ammonium + Undecaprenyl-diphospho-N-acetylmuramoyl-(N-acetylglucosamine)-L-alanyl-D-glutamyl-L-lysyl-D-alanyl-D-alanine -> ADP + H+ + phosphate + Undecaprenyl-diphospho-N-acetylmuramoyl-(N-acetylglucosamine)-L-alanyl-D-glutaminyl-L-lysyl-D-alanyl-D-alanine in the cytosol. glutamine synthetase (uaaAgld) (EC 6.3.1.2), encoded by HMPREF1067_RS05505. MetaNetX MNXR83019.
- dTDP-4-oxo-2,6-dideoxy-D-glucose <-> dTDP-4-oxo-2,6-dideoxy-L-mannose in the cytosol. dTDP-4-oxo-2,6-dideoxy-D-glucose 3,5-epimerase, encoded by HMPREF1067_RS10945.
- dTDP-4-oxo-2,6-dideoxy-alpha-D-glucose <-> dTDP-4-oxo-2,6-dideoxy-L-glucose in the cytosol. dTDP-4-oxo-2,6-dideoxy-L-glucose epimerase, encoded by HMPREF1067_RS10945.
- D-Glucosamine 1-phosphate <-> D-Glucosamine 6-phosphate in the cytosol. phosphoglucosamine mutase (EC 5.4.2.10), encoded by 997879.3.2819_3.peg. MetaNetX MNXR4183.
- Prenol-45n teichoic acid + 45 UDPglucose <-> 45 H+ + Prenol-45n teichoic acid-glucose substituted + 45 UDP in the cytosol. Polyglycerol-phosphate alpha-glucosyltransferase, encoded by HMPREF1067_RS13885. MetaNetX MNXR80491.
- dTDP-4-dehydro-6-deoxy-alpha-D-glucose(2-) -> dTDP-4-dehydro-6-deoxy-L-mannose(2-) in the cytosol. DTDP-4-Dehydrorhamnose 3, 5-Epimerase (EC 5.1.3.13), encoded by WP_005787720.1 or WP_005790076.1 or WP_005785493.1 or HMPREF1067_RS10510 or WP_005786326.1 or HMPREF1067_RS14715 or HMPREF1067_RS00735 or HMPREF1067_RS02825 or HMPREF1067_RS05295. MetaNetX MNXR74752.
- Myristoyllipoteichoic acid (n=24), linked, unsubstituted + 24 UDPglucose <-> 24 H+ + Myristoyllipoteichoic acid (n=24), linked, glucose substituted + 24 UDP in the cytosol. Myristoyl-lipoteichoic acid synthesis n=24 linked glucose substituted, encoded by HMPREF1067_RS13885. MetaNetX MNXR80535.
- Palmitoyllipoteichoic acid (n=24), linked, unsubstituted + 24 UDPglucose <-> 24 H+ + Palmitoyllipoteichoic acid (n=24), linked, glucose substituted + 24 UDP in the cytosol. Palmitoyl-lipoteichoic acid synthesis n=24 linked glucose substituted, encoded by HMPREF1067_RS13885. MetaNetX MNXR80534.
- Stearoyllipoteichoic acid (n=24), linked, unsubstituted + 24 UDPglucose <-> 24 H+ + Stearoyllipoteichoic acid (n=24), linked, glucose substituted + 24 UDP in the cytosol. Stearoyl-lipoteichoic acsd synthesis n=24 linked glucose substituted, encoded by HMPREF1067_RS13885. MetaNetX MNXR80536.
- Anteisopentadecanoyllipoteichoic acid (n=24), linked, unsubstituted + 24 UDPglucose <-> Anteisopentadecanoyllipoteichoic acid (n=24), linked, glucose substituted + 24 H+ + 24 UDP in the cytosol. Anteisopentadecanoyl-lipoteichoic acid synthesis n=24 linked glucose substituted, encoded by HMPREF1067_RS13885. MetaNetX MNXR80541.
- Anteisoheptadecanoyllipoteichoic acid (n=24), linked, unsubstituted + 24 UDPglucose <-> Anteisoheptadecanoyllipoteichoic acid (n=24), linked, glucose substituted + 24 H+ + 24 UDP in the cytosol. Anteisoheptadecanoyl-lipoteichoic acid synthesis n=24 linked glucose substituted, encoded by HMPREF1067_RS13885. MetaNetX MNXR80538.
- Isotetradecanoyllipoteichoic acid (n=24), linked, unsubstituted + 24 UDPglucose <-> 24 H+ + Isotetradecanoyllipoteichoic acid (n=24), linked, glucose substituted + 24 UDP in the cytosol. Isotetradecanoyl-lipoteichoic acid synthesis n=24 linked glucose substituted, encoded by HMPREF1067_RS13885. MetaNetX MNXR80539.
- Isopentadecanoyllipoteichoic acid (n=24), linked, unsubstituted + 24 UDPglucose <-> 24 H+ + Isopentadecanoyllipoteichoic acid (n=24), linked, glucose substituted + 24 UDP in the cytosol. Isopentadecanoyl-lipoteichoic acid synthesis n=24 linked glucose substituted, encoded by HMPREF1067_RS13885. MetaNetX MNXR80540.
- Isohexadecanoyllipoteichoic acid (n=24), linked, unsubstituted + 24 UDPglucose <-> 24 H+ + Isohexadecanoyllipoteichoic acid (n=24), linked, glucose substituted + 24 UDP in the cytosol. Isohexadecanoyl-lipoteichoic acid synthesis n=24 linked glucose substituted, encoded by HMPREF1067_RS13885. MetaNetX MNXR80542.
- Isoheptadecanoyllipoteichoic acid (n=24), linked, unsubstituted + 24 UDPglucose <-> 24 H+ + Isoheptadecanoyllipoteichoic acid (n=24), linked, glucose substituted + 24 UDP in the cytosol. Isoheptadecanoyl-lipoteichoic acid synthesis n=24 linked glucose substituted, encoded by HMPREF1067_RS13885. MetaNetX MNXR80537.
- Myristoyllipoteichoic acid (n=24), linked, unsubstituted + 24 UDP-N-acetyl-alpha-D-glucosamine(2-) <-> 24 H+ + Myristoyllipoteichoic acid (n=24), linked, N-acetyl-D-glucosamine + 24 UDP in the cytosol. myristoyl-lipoteichoic acid synthesis (n=24), linked, N-acetylglucosamine substituted (EC 2.7.8.-), encoded by HMPREF1067_RS10475 or HMPREF1067_RS04410 or HMPREF1067_RS09520. MetaNetX MNXR67455.
- Palmitoyllipoteichoic acid (n=24), linked, unsubstituted + 24 UDP-N-acetyl-alpha-D-glucosamine(2-) <-> 24 H+ + Palmitoyllipoteichoic acid (n=24), linked, N-acetyl-D-glucosamine + 24 UDP in the cytosol. palmitoyl-lipoteichoic acid synthesis (n=24), linked, N-acetylglucosamine substituted (EC 2.7.8.-), encoded by HMPREF1067_RS04410 or HMPREF1067_RS10475 or HMPREF1067_RS09520. MetaNetX MNXR67454.
- Stearoyllipoteichoic acid (n=24), linked, unsubstituted + 24 UDP-N-acetyl-alpha-D-glucosamine(2-) <-> 24 H+ + Stearoyllipoteichoic acid (n=24), linked, N-acetyl-D-glucosamine + 24 UDP in the cytosol. stearoyl-lipoteichoic acid synthesis (n=24), linked, N-acetylglucosamine substituted (EC 2.7.8.-), encoded by HMPREF1067_RS09520 or HMPREF1067_RS10475 or HMPREF1067_RS04410. MetaNetX MNXR67456.
- Anteisopentadecanoyllipoteichoic acid (n=24), linked, unsubstituted + 24 UDP-N-acetyl-alpha-D-glucosamine(2-) <-> Anteisopentadecanoyllipoteichoic acid (n=24), linked, N-acetyl-D-glucosamine + 24 H+ + 24 UDP in the cytosol. anteisopentadecanoyl-lipoteichoic acid synthesis (n=24), linked, N-acetylglucosamine substituted (EC 2.7.8.-), encoded by HMPREF1067_RS10475 or HMPREF1067_RS04410 or HMPREF1067_RS09520. MetaNetX MNXR67461.
- Anteisoheptadecanoyllipoteichoic acid (n=24), linked, unsubstituted + 24 UDP-N-acetyl-alpha-D-glucosamine(2-) <-> Anteisoheptadecanoyllipoteichoic acid (n=24), linked, N-acetyl-D-glucosamine + 24 H+ + 24 UDP in the cytosol. anteisoheptadecanoyl-lipoteichoic acid synthesis (n=24), linked, N-acetylglucosamine substituted (EC 2.7.8.-), encoded by HMPREF1067_RS09520 or HMPREF1067_RS04410 or HMPREF1067_RS10475. MetaNetX MNXR67458.
- Isotetradecanoyllipoteichoic acid (n=24), linked, unsubstituted + 24 UDP-N-acetyl-alpha-D-glucosamine(2-) <-> 24 H+ + Isotetradecanoyllipoteichoic acid (n=24), linked, N-acetyl-D-glucosamine + 24 UDP in the cytosol. isotetradecanoyl-lipoteichoic acid synthesis (n=24), linked, N-acetylglucosamine substituted (EC 2.7.8.-), encoded by HMPREF1067_RS09520 or HMPREF1067_RS04410 or HMPREF1067_RS10475. MetaNetX MNXR67459.
- Isopentadecanoyllipoteichoic acid (n=24), linked, unsubstituted + 24 UDP-N-acetyl-alpha-D-glucosamine(2-) <-> 24 H+ + Isopentadecanoyllipoteichoic acid (n=24), linked, N-acetyl-D-glucosamine + 24 UDP in the cytosol. isopentadecanoyl-lipoteichoic acid synthesis (n=24), linked, N-acetylglucosamine substituted (EC 2.7.8.-), encoded by HMPREF1067_RS10475 or HMPREF1067_RS04410 or HMPREF1067_RS09520. MetaNetX MNXR67460.
- Isohexadecanoyllipoteichoic acid (n=24), linked, unsubstituted + 24 UDP-N-acetyl-alpha-D-glucosamine(2-) <-> 24 H+ + Isohexadecanoyllipoteichoic acid (n=24), linked, N-acetyl-D-glucosamine + 24 UDP in the cytosol. isohexadecanoyl-lipoteichoic acid synthesis (n=24), linked, N-acetylglucosamine substituted (EC 2.7.8.-), encoded by HMPREF1067_RS09520 or HMPREF1067_RS10475 or HMPREF1067_RS04410. MetaNetX MNXR67462.
- Isoheptadecanoyllipoteichoic acid (n=24), linked, unsubstituted + 24 UDP-N-acetyl-alpha-D-glucosamine(2-) <-> 24 H+ + Isoheptadecanoyllipoteichoic acid (n=24), linked, N-acetyl-D-glucosamine + 24 UDP in the cytosol. isoheptadecanoyl-lipoteichoic acid synthesis (n=24), linked, N-acetylglucosamine substituted (EC 2.7.8.-), encoded by HMPREF1067_RS04410 or HMPREF1067_RS10475 or HMPREF1067_RS09520. MetaNetX MNXR67457.
- 45 UDP-N-acetyl-D-galactosamine(2-) + 45 UDP-D-glucuronate <-> 45 H+ + teichuronic acid (GlcA + GalNac, 45 repeating unit) + 45 UDP + 45 UMP in the cytosol. teichuronic acid n=45 unlinked GalNAc-GlcA repeated, encoded by HMPREF1067_RS14635 and unknown genes. MetaNetX MNXR67395.
- H+ + NADPH + UDP-N-acetyl-3-O-(1-carboxyvinyl)-D-glucosamine -> NADP+ + UDP-N-acetylmuramate in the cytosol. UDP-N-acetylenolpyruvoylglucosamine reductase (EC 1.1.1.158), encoded by HMPREF1067_RS13585 or WP_005788761.1. MetaNetX MNXR55988.
- L-alanine + ATP + UDP-N-acetylmuramate -> ADP + H+ + phosphate + UDP-N-acetylmuramoyl-L-alanine in the cytosol. UDP-N-acetylmuramoyl-L-alanine synthetase (EC 6.3.2.8), encoded by HMPREF1067_RS17200 or WP_005786421.1. MetaNetX MNXR55986.
- ATP + D-Glutamate + UDP-N-acetylmuramoyl-L-alanine -> ADP + H+ + phosphate + UDP-N-acetylmuramoyl-L-alanyl-D-glutamate in the cytosol. UDP-N-acetylmuramoyl-L-alanyl-D-glutamate synthetase (EC 6.3.2.9), encoded by WP_005784006.1 or HMPREF1067_RS17185. MetaNetX MNXR5205.
- ATP + L-lysine + UDP-N-acetylmuramoyl-L-alanyl-D-glutamate <-> ADP + H+ + phosphate + UDP-N-acetylmuramoyl-L-alanyl-alpha-D-glutamyl-L-lysine in the cytosol. UDP-N-acetylmuramoyl-L-alanyl-D-glutamate:L-lysine ligase, encoded by WP_008658777.1 or HMPREF1067_RS0121640.
- meso-2,6-Diaminoheptanedioate + ATP + UDP-N-acetylmuramoyl-L-alanyl-D-glutamate -> ADP + H+ + phosphate + UDP-N-acetylmuramoyl-L-alanyl-D-gamma-glutamyl-meso-2,6-diaminopimelate in the cytosol. UDP-N-acetylmuramoyl-L-alanyl-D-glutamyl-meso-2,6-diaminopimelate synthetase (EC 6.3.2.13), encoded by HMPREF1067_RS17175. MetaNetX MNXR5186.
- D-Alanyl-D-alanine + ATP + UDP-N-acetylmuramoyl-L-alanyl-D-gamma-glutamyl-meso-2,6-diaminopimelate -> ADP + H+ + phosphate + UDP-N-acetylmuramoyl-L-alanyl-D-glutamyl-meso-2,6-diaminopimeloyl-D-alanyl-D-alanine in the cytosol. UDP-N-acetylmuramoyl-L-alanyl-D-glutamyl-meso-2,6-diaminopimeloyl-D-alanyl-D-alanine synthetase (EC 6.3.2.15), no gene assigned. MetaNetX MNXR5251.
- Undecaprenyl phosphate + UDP-N-acetylmuramoyl-L-alanyl-D-glutamyl-meso-2,6-diaminopimeloyl-D-alanyl-D-alanine -> Undecaprenyl-diphospho-N-acetylmuramoyl-L-alanyl-D-glutamyl-meso-2,6-diaminopimeloyl-D-alanyl-D-alanine + UMP in the cytosol. phospho-N-acetylmuramoyl-pentapeptide-transferase (meso-2,6-diaminopimelate) (EC 2.7.8.13), encoded by HMPREF1067_RS17180 or WP_005784008.1. MetaNetX MNXR4101.
- UDP-N-acetyl-alpha-D-glucosamine(2-) + Undecaprenyl-diphospho-N-acetylmuramoyl-L-alanyl-D-glutamyl-meso-2,6-diaminopimeloyl-D-alanyl-D-alanine -> H+ + Undecaprenyl-diphospho-N-acetylmuramoyl-(N-acetylglucosamine)-L-ala-D-glu-meso-2,6-diaminopimeloyl-D-ala-D-ala + UDP in the cytosol. UDP-N-acetylglucosamine-N-acetylmuramyl-(pentapeptide)pyrophosphoryl-undecaprenol N-acetylglucosamine transferase (EC 2.4.1.227), encoded by HMPREF1067_RS17195 or WP_005784003.1. MetaNetX MNXR55985.
- ATP + Ammonium + Undecaprenyl-diphospho-N-acetylmuramoyl-(N-acetylglucosamine)-L-ala-D-glu-meso-2,6-diaminopimeloyl-D-ala-D-ala -> ADP + H+ + phosphate + Undecaprenyl-diphospho-N-acetylmuramoyl-(N-acetylglucosamine)-L-alanyl-D-glutaminyl-meso-2,6-diaminopimeloyl-D-alanyl-D-alanine in the cytosol. glutamine synthetase (uaagmda) (EC 6.3.1.2), encoded by HMPREF1067_RS05505. MetaNetX MNXR83021.
- Peptidoglycan polymer (n-1 subunits) + H+ + Undecaprenyl-diphospho-N-acetylmuramoyl-(N-acetylglucosamine)-L-ala-D-glu-meso-2,6-diaminopimeloyl-D-ala-D-ala -> Peptidoglycan polymer (n subunits) + CO2 + Undecaprenyl diphosphate in the cytosol. Peptidoglycan subunit synthesis, encoded by HMPREF1067_RS02335. MetaNetX MNXR67415.
- H2O + Undecaprenyl diphosphate -> H+ + phosphate + Undecaprenyl phosphate in the cytosol. undecaprenyl-diphosphatase (EC 3.6.1.27), encoded by HMPREF1067_RS18085 or WP_005783633.1. MetaNetX MNXR55989.
- UDP-N-acetyl-alpha-D-glucosamine(2-) + Undecaprenyl phosphate -> UMP + Undecaprenyl diphospho N-acetyl-glucosamine in the cytosol. UDP-N-acetylglucosamine:undecaprenylphosphate N-acetylglucosamine -1-phosphate transferase (EC 2.7.8.33), encoded by HMPREF1067_RS09520 or HMPREF1067_RS04410 or HMPREF1067_RS10475. MetaNetX MNXR81467.
- UDP-N-acetylmuramoyl-L-alanyl-gamma-D-glutamyl-L-lysyl-D-alanyl-D-alanine + Undecaprenyl phosphate -> Undecaprenyl-diphospho-N-acetylmuramoyl-L-alanyl-gamma-D-glutamyl-L-lysyl-D-alanyl-D-alanine + UMP in the cytosol. phospho-N-acetylmuramoyl-pentapeptide-transferase (gamma-glutamate) (EC 2.7.8.13), encoded by WP_005784008.1 or HMPREF1067_RS17180. MetaNetX MNXR55822.
- Undecaprenyl-diphospho-N-acetylmuramoyl-L-alanyl-gamma-D-glutamyl-L-lysyl-D-alanyl-D-alanine + UDP-N-acetyl-alpha-D-glucosamine(2-) -> H+ + Undecaprenyl-diphospho-N-acetylmuramoyl-(N-acetylglucosamine)-L-alanyl-gamma-D-glutamyl-L-lysyl-D-alanyl-D-alanine + UDP in the cytosol. UDP-N-acetylglucosamine-N-acetylmuramyl-(pentapeptide)pyrophosphoryl-undecaprenol N-acetylglucosamine transferase (EC 2.4.1.227), encoded by HMPREF1067_RS17195 or WP_005784003.1. MetaNetX MNXR55984.
- ATP + Ammonium + Undecaprenyl-diphospho-N-acetylmuramoyl-(N-acetylglucosamine)-L-alanyl-gamma-D-glutamyl-L-lysyl-D-alanyl-D-alanine -> ADP + H+ + phosphate + Undecaprenyl-diphospho-N-acetylmuramoyl-(N-acetylglucosamine)-L-alanyl-D-isoglutaminyl-L-lysyl-D-alanyl-D-alanine in the cytosol. glutamine synthetase (uaaGgla) (EC 6.3.1.2), encoded by HMPREF1067_RS05505. MetaNetX MNXR83020.
- Farnesyl diphosphate + 8 Isopentenyl diphosphate -> 8 Diphosphate + Undecaprenyl diphosphate in the cytosol. Undecaprenyl diphosphate synthase (EC 2.5.1.31), encoded by HMPREF1067_RS17895 or HMPREF1067_RS16340. MetaNetX MNXR55990.
- 2-Octaprenyl-6-methoxy-1,4-benzoquinone + S-Adenosyl-L-methionine -> 2-Octaprenyl-3-methyl-6-methoxy-1,4-benzoquinone + S-Adenosyl-L-homocysteine + H+ in the cytosol. URFGTT (EC 2.1.1.-), encoded by 997879.3.1477_13.peg. MetaNetX MNXR56039.

Subsystem: Cell wall biosynthesis